# Biosynthesis of nucleotide sugars - Chitinibacter fontanus
KEGG pathway cfon01250
Organism: Chitinibacter fontanus (Prokaryotes > Bacteria > Betaproteobacteria > Chitinibacter)
The steps and any description are KEGG's general ones. This genome's genes are matched to them by orthology.
Only part of this genome's gene assignments is listed here.
Class: Pathway map

UDP-MurNAc biosynthesis, Fru-6P => UDP-MurNAc (module M00995, complete in this genome):
(1) D-Fructose 6-phosphate => D-Glucosamine 6-phosphate. Reaction R00768.
(2) D-Glucosamine 6-phosphate => alpha-D-Glucosamine 1-phosphate. alpha-D-Glucosamine 1-phosphate <=> D-Glucosamine 6-phosphate (R02060, EC 5.4.2.10). Catalysed by phosphoglucosamine mutase: glmM (HZU75_11465).
(3) alpha-D-Glucosamine 1-phosphate => N-Acetyl-alpha-D-glucosamine 1-phosphate. Acetyl-CoA + alpha-D-Glucosamine 1-phosphate <=> CoA + N-Acetyl-alpha-D-glucosamine 1-phosphate (R05332, EC 2.3.1.157). Catalysed by bifunctional UDP-N-acetylglucosamine pyrophosphorylase / glucosamine-1-phosphate N-acetyltransferase: glmU (HZU75_07705).
(4) N-Acetyl-alpha-D-glucosamine 1-phosphate => UDP-N-acetyl-alpha-D-glucosamine. UTP + N-Acetyl-alpha-D-glucosamine 1-phosphate <=> Diphosphate + UDP-N-acetyl-alpha-D-glucosamine (R00416, EC 2.7.7.23). Catalysed by bifunctional UDP-N-acetylglucosamine pyrophosphorylase / glucosamine-1-phosphate N-acetyltransferase: glmU.
(5) UDP-N-acetyl-alpha-D-glucosamine => UDP-N-acetyl-3-(1-carboxyvinyl)-D-glucosamine. Phosphoenolpyruvate + UDP-N-acetyl-alpha-D-glucosamine <=> UDP-N-acetyl-3-(1-carboxyvinyl)-D-glucosamine + Orthophosphate (R00660, EC 2.5.1.7). Catalysed by UDP-N-acetylglucosamine 1-carboxyvinyltransferase: murA (HZU75_09865).
(6) UDP-N-acetyl-3-(1-carboxyvinyl)-D-glucosamine => UDP-N-acetylmuramate. UDP-N-acetylmuramate + NAD+ <=> UDP-N-acetyl-3-(1-carboxyvinyl)-D-glucosamine + NADH + H+ (R03191, EC 1.3.1.98). Catalysed by UDP-N-acetylmuramate dehydrogenase: murB (HZU75_13950). Alternatively: UDP-N-acetylmuramate + NADP+ <=> UDP-N-acetyl-3-(1-carboxyvinyl)-D-glucosamine + NADPH + H+ (R03192, EC 1.3.1.98). Catalysed by UDP-N-acetylmuramate dehydrogenase: murB.

ADP-LDmanHep biosynthesis, sedoheptulose-7P => ADP-LDmanHep (module M00064, complete in this genome):
(1) Sedoheptulose 7-phosphate => D-glycero-beta-D-manno-Heptose 7-phosphate. Reaction R05645.
(2) D-glycero-beta-D-manno-Heptose 7-phosphate => D-glycero-beta-D-manno-Heptose 1,7-bisphosphate. ATP + D-glycero-beta-D-manno-Heptose 7-phosphate <=> ADP + D-glycero-beta-D-manno-Heptose 1,7-bisphosphate (R05646, EC 2.7.1.167). Catalysed by D-glycero-beta-D-manno-heptose-7-phosphate kinase: rfaE1 (HZU75_16150).
(3) D-glycero-beta-D-manno-Heptose 1,7-bisphosphate => D-glycero-beta-D-manno-Heptose 1-phosphate. D-glycero-beta-D-manno-Heptose 1,7-bisphosphate + H2O <=> D-glycero-beta-D-manno-Heptose 1-phosphate + Orthophosphate (R05647, EC 3.1.3.82). Catalysed by D-glycero-D-manno-heptose 1,7-bisphosphate phosphatase: gmhB (HZU75_05585).
(4) D-glycero-beta-D-manno-Heptose 1-phosphate => ADP-D-glycero-beta-D-manno-heptose. ATP + D-glycero-beta-D-manno-Heptose 1-phosphate <=> Diphosphate + ADP-D-glycero-beta-D-manno-heptose (R05644, EC 2.7.7.70). Catalysed by D-glycero-beta-D-manno-heptose 1-phosphate adenylyltransferase: rfaE2 (HZU75_03375).
(5) ADP-D-glycero-beta-D-manno-heptose <=> ADP-L-glycero-beta-D-manno-heptose (R05176, EC 5.1.3.20). Catalysed by ADP-L-glycero-D-manno-heptose 6-epimerase: rfaD (HZU75_16220).

dTDP-L-Rha biosynthesis, Glc-1P => dTDP-L-Rha (module M00793, complete in this genome):
(1) D-Glucose 1-phosphate => dTDP-glucose. dTTP + D-Glucose 1-phosphate <=> Diphosphate + dTDP-glucose (R02328, EC 2.7.7.24). Catalysed by glucose-1-phosphate thymidylyltransferase: rfbA (HZU75_02585).
(2) dTDP-glucose => dTDP-4-oxo-6-deoxy-D-glucose. dTDP-glucose <=> dTDP-4-oxo-6-deoxy-D-glucose + H2O (R06513, EC 4.2.1.46). Catalysed by dTDP-glucose 4,6-dehydratase: rfbB (HZU75_02595).
(3) dTDP-4-oxo-6-deoxy-D-glucose <=> dTDP-4-dehydro-beta-L-rhamnose (R06514, EC 5.1.3.13). Catalysed by dTDP-4-dehydrorhamnose 3,5-epimerase: rfbC (HZU75_02580).
(4) dTDP-4-dehydro-beta-L-rhamnose => dTDP-L-rhamnose. dTDP-L-rhamnose + NADP+ <=> dTDP-4-dehydro-beta-L-rhamnose + NADPH + H+ (R02777, EC 1.1.1.133). Catalysed by dTDP-4-dehydrorhamnose reductase: rfbD (HZU75_02590).

UDP-Glc biosynthesis, Glc => UDP-Glc (module M00549, complete in this genome):
(1) alpha-D-Glucose => alpha-D-Glucose 6-phosphate. Polyphosphate + alpha-D-Glucose <=> Polyphosphate + alpha-D-Glucose 6-phosphate (R02189, EC 2.7.1.63). Catalysed by polyphosphate glucokinase: HZU75_07290.
(2) alpha-D-Glucose 6-phosphate => D-Glucose 1-phosphate. D-Glucose 1-phosphate <=> alpha-D-Glucose 6-phosphate (R00959, EC 5.4.2.2). Catalysed by phosphoglucomutase: HZU75_12865; phosphomannomutase / phosphoglucomutase: HZU75_07740.
(3) D-Glucose 1-phosphate => UDP-glucose. UTP + D-Glucose 1-phosphate <=> Diphosphate + UDP-glucose (R00289, EC 2.7.7.9). Catalysed by UTP--glucose-1-phosphate uridylyltransferase: galU (HZU75_14995).

CMP-KDO biosynthesis, ribulose-5P => CMP-KDO (module M00063, complete in this genome):
(1) D-Ribulose 5-phosphate => D-Arabinose 5-phosphate. Reaction R01530.
(2) D-Arabinose 5-phosphate => 3-Deoxy-D-manno-octulosonate 8-phosphate. 3-Deoxy-D-manno-octulosonate 8-phosphate + Orthophosphate <=> Phosphoenolpyruvate + D-Arabinose 5-phosphate + H2O (R03254, EC 2.5.1.55). Catalysed by 2-dehydro-3-deoxyphosphooctonate aldolase (KDO 8-P synthase): kdsA (HZU75_16365).
(3) 3-Deoxy-D-manno-octulosonate 8-phosphate => 3-Deoxy-D-manno-octulosonate. Reaction R03350.
(4) 3-Deoxy-D-manno-octulosonate => CMP-3-deoxy-D-manno-octulosonate. CTP + 3-Deoxy-D-manno-octulosonate <=> Diphosphate + CMP-3-deoxy-D-manno-octulosonate (R03351, EC 2.7.7.38). Catalysed by 3-deoxy-manno-octulosonate cytidylyltransferase (CMP-KDO synthetase): kdsB (HZU75_12375).

UDP-GalNAcA biosynthesis, UDP-GlcNAc => UDP-GalNAcA (module M01036, partly present):
(1) UDP-N-acetyl-alpha-D-glucosamine => UDP-N-acetyl-2-amino-2-deoxy-D-glucuronate. Reaction R00421.
(2) UDP-N-acetyl-2-amino-2-deoxy-D-glucuronate <=> UDP-N-acetyl-D-galactosaminuronic acid (R08706, EC 5.1.3.45). Catalysed by UDP-N-acetylglucosamine/UDP-N-acetyl-alpha-D-glucosaminouronate 4-epimerase: tviC (HZU75_06105).
(3) From the substrate of step 1: UDP-N-acetyl-alpha-D-glucosamine <=> UDP-N-acetyl-D-galactosamine (R00418, EC 5.1.3.7). Catalysed by UDP-N-acetylglucosamine/UDP-N-acetyl-alpha-D-glucosaminouronate 4-epimerase: tviC.
(4) UDP-N-acetyl-D-galactosamine => UDP-N-acetyl-D-galactosaminuronic acid. Reaction R06894.

Further reactions:
- D-Mannose 6-phosphate <=> D-Mannose 1-phosphate (R01818, EC 5.4.2.8). Catalysed by phosphomannomutase / phosphoglucomutase: HZU75_07740.
- UDP-2-acetamido-2,6-dideoxy-beta-L-talose <=> UDP-N-acetyl-beta-L-fucosamine (R10676, EC 5.1.3.28). Catalysed by UDP-N-acetyl-L-fucosamine synthase: wecB (HZU75_02530).
- D-glycero-alpha-D-manno-Heptose 1,7-bisphosphate => D-glycero-alpha-D-manno-Heptose 1-phosphate. D-glycero-alpha-D-manno-Heptose 1,7-bisphosphate + H2O <=> D-glycero-alpha-D-manno-Heptose 1-phosphate + Orthophosphate (R09771, EC 3.1.3.83). Catalysed by D-glycero-D-manno-heptose 1,7-bisphosphate phosphatase: gmhB.
- N-Acetylmuramic acid alpha-1-phosphate => UDP-N-acetylmuramate. N-Acetylmuramic acid alpha-1-phosphate + UTP <=> UDP-N-acetylmuramate + Diphosphate (R11025, EC 2.7.7.99). Catalysed by N-acetyl-alpha-D-muramate 1-phosphate uridylyltransferase: HZU75_11045.
- UDP-glucose => UDP-glucuronate. UDP-glucose + H2O + 2 NAD+ <=> UDP-glucuronate + 2 NADH + 2 H+ (R00286, EC 1.1.1.22). Catalysed by UDPglucose 6-dehydrogenase: HZU75_14045.
- UDP-N-acetyl-alpha-D-glucosamine <=> UDP-N-acetyl-D-mannosamine (R00420, EC 5.1.3.14). Catalysed by UDP-N-acetylglucosamine 2-epimerase (non-hydrolysing): wecB (HZU75_14325).
- UDP-glucose <=> UDP-alpha-D-galactose (R00291, EC 5.1.3.2). Catalysed by UDP-glucose 4-epimerase: galE (HZU75_05340).
- D-Glucose 1-phosphate => ADP-glucose. ATP + D-Glucose 1-phosphate <=> Diphosphate + ADP-glucose (R00948, EC 2.7.7.27). Catalysed by glucose-1-phosphate adenylyltransferase: glgC (HZU75_12870).
- alpha-D-Glucose 6-phosphate <=> D-Fructose 6-phosphate (R13199, EC 5.3.1.9). Catalysed by glucose-6-phosphate isomerase: pgi (HZU75_03665).

Modules complete in this genome:
- CMP-KDO biosynthesis, ribulose-5P => CMP-KDO (M00063)
- ADP-LDmanHep biosynthesis, sedoheptulose-7P => ADP-LDmanHep (M00064)
- UDP-Glc biosynthesis, Glc => UDP-Glc (M00549)
- dTDP-L-Rha biosynthesis, Glc-1P => dTDP-L-Rha (M00793)
- UDP-GlcNAc biosynthesis, prokaryotes, Fru-6P => UDP-GlcNAc (M00909)
- UDP-MurNAc biosynthesis, Fru-6P => UDP-MurNAc (M00995)
- UDP-MurNAc biosynthesis, anhMurNAc => UDP-MurNAc (M00996)
